One subsystem of 1080_or_mb1_mdr_rdr_dp_mb2_lib_bz_fix (JorgeAEP/JorgeEspejel_MasterThesis), a genome-scale metabolic model of an organism or community that the file does not name: 79 reactions and 18 genes.
The model file names no subsystems; reactions are grouped by the subsystem or pathway that their identifiers have in BiGG, VMH, KEGG or MetaCyc, so a group may be only a fragment of its pathway.

1. Acyl-(acyl carrier protein):phosphate acyltransferase (C14:0)
   H+ + Myristoyl-ACP (n-C14:0ACP) + Phosphate → Acyl carrier protein + Tetradecanoyl-phosphate (n-C14:0)  (cytosol)
   Genes: NOCFIE_00469 or (NOCFIE_00469 and NOCFIE_00609)

2. Acylphosphatase (C14:0)
   H2O + Tetradecanoyl-phosphate (n-C14:0) → 2 H+ + Phosphate + Tetradecanoate (n-C14:0)  (cytosol)

3. Acyl-(acyl carrier protein):phosphate acyltransferase (C16:0)
   H+ + Palmitoyl-ACP (n-C16:0ACP) + Phosphate → Acyl carrier protein + Hexadecanoyl-phosphate (n-C16:0)  (cytosol)
   Genes: NOCFIE_00469 or (NOCFIE_00469 and NOCFIE_00609)

4. Acyl-phosphate:glycerol-3-phosphate acyltransferase (C16:0)
   Glycerol 3-phosphate + Hexadecanoyl-phosphate (n-C16:0) → 1-hexadecanoyl-sn-glycerol 3-phosphate + H+ + Phosphate  (cytosol)
   Genes: NOCFIE_04276

5. 1-hexadecanoyl-sn-glycerol 3-phosphate O-acyltransferase (n-C16:0), EC 2.3.1.51
   1-hexadecanoyl-sn-glycerol 3-phosphate + Palmitoyl-ACP (n-C16:0ACP) → Acyl carrier protein + 1,2-dihexadecanoyl-sn-glycerol 3-phosphate  (cytosol)
   Genes: NOCFIE_02441

6. CDP-diacylglycerol synthetase (n-C16:0), EC 2.7.7.41
   CTP + H+ + 1,2-dihexadecanoyl-sn-glycerol 3-phosphate → CDP-1,2-dihexadecanoylglycerol + Diphosphate  (cytosol)
   Genes: NOCFIE_04312

7. Phosphatidylglycerol synthase (n-C16:0), EC 2.7.8.5
   CDP-1,2-dihexadecanoylglycerol + Glycerol 3-phosphate → CMP + H+ + Phosphatidylglycerophosphate (dihexadecanoyl, n-C16:0)  (cytosol)
   Genes: NOCFIE_03518 or NOCFIE_03942

8. Phosphatidylglycerol phosphate phosphatase (n-C16:0), EC 3.1.3.27
   H2O + Phosphatidylglycerophosphate (dihexadecanoyl, n-C16:0) → Phosphatidylglycerol (dihexadecanoyl, n-C16:0) + Phosphate  (cytosol)
   Genes: NOCFIE_00318 or NOCFIE_00672

9. Phosphatidylserine syntase (n-C16:0), EC 2.7.8.8
   CDP-1,2-dihexadecanoylglycerol + L-Serine → CMP + H+ + Phosphatidylserine (dihexadecanoyl, n-C16:0)  (cytosol)

10. Phosphatidylserine decarboxylase (n-C16:0), EC 4.1.1.65
   H+ + Phosphatidylserine (dihexadecanoyl, n-C16:0) → CO2 + Phosphatidylethanolamine (dihexadecanoyl, n-C16:0)  (cytosol)

11. Acyl-(acyl carrier protein):phosphate acyltransferase (C18:1)
   H+ + Cis-octadec-11-enoyl-[acyl-carrier protein] (n-C18:1) + Phosphate → Acyl carrier protein + Octadecanoyl-phosphate (n-C18:1)  (cytosol)
   Genes: NOCFIE_00469 or (NOCFIE_00469 and NOCFIE_00609)

12. Acyl-phosphate:glycerol-3-phosphate acyltransferase (C18:1)
   Glycerol 3-phosphate + Octadecanoyl-phosphate (n-C18:1) → 1-octadec-11-enoyl-sn-glycerol 3-phosphate + H+ + Phosphate  (cytosol)
   Genes: NOCFIE_04276

13. 1-octadec-7-enoyl-sn-glycerol 3-phosphate O-acyltransferase (n-C18:1), EC 2.3.1.51
   1-octadec-11-enoyl-sn-glycerol 3-phosphate + Cis-octadec-11-enoyl-[acyl-carrier protein] (n-C18:1) → Acyl carrier protein + 1,2-dioctadec-11-enoyl-sn-glycerol 3-phosphate  (cytosol)
   Genes: NOCFIE_02441

14. CDP-diacylglycerol synthetase (n-C18:1), EC 2.7.7.41
   CTP + H+ + 1,2-dioctadec-11-enoyl-sn-glycerol 3-phosphate → CDP-1,2-dioctadec-11-enoylglycerol + Diphosphate  (cytosol)
   Genes: NOCFIE_04312

15. Phosphatidylglycerol synthase (n-C18:1), EC 2.7.8.5
   CDP-1,2-dioctadec-11-enoylglycerol + Glycerol 3-phosphate → CMP + H+ + Phosphatidylglycerophosphate (dioctadec-11-enoyl, n-C18:1)  (cytosol)
   Genes: NOCFIE_03518 or NOCFIE_03942

16. Phosphatidylglycerol phosphate phosphatase (n-C18:1), EC 3.1.3.27
   H2O + Phosphatidylglycerophosphate (dioctadec-11-enoyl, n-C18:1) → Phosphatidylglycerol (dioctadec-11-enoyl, n-C18:1) + Phosphate  (cytosol)

17. Diacylglycerol kinase (n-C12:0)
   1,2-Diacyl-sn-glycerol (didodecanoyl, n-C12:0) + ATP → ADP + H+ + 1,2-didodecanoyl-sn-glycerol 3-phosphate  (cytosol)

18. CDP-diacylglycerol synthetase (n-C12:0), EC 2.7.7.41
   CTP + H+ + 1,2-didodecanoyl-sn-glycerol 3-phosphate → CDP-1,2-didodecanoylglycerol + Diphosphate  (cytosol)
   Genes: NOCFIE_04312

19. Phosphatidylglycerol synthase (n-C12:0), EC 2.7.8.5
   CDP-1,2-didodecanoylglycerol + Glycerol 3-phosphate → CMP + H+ + Phosphatidylglycerophosphate (didodecanoyl, n-C12:0)  (cytosol)
   Genes: NOCFIE_03518 or NOCFIE_03942

20. Phosphatidylglycerol phosphate phosphatase (n-C14:0), EC 3.1.3.27
   H2O + Phosphatidylglycerophosphate (didodecanoyl, n-C12:0) → Phosphatidylglycerol (didodecanoyl, n-C12:0) + Phosphate  (cytosol)

21. Diacylglycerol kinase (n-C14:0)
   1,2-Diacyl-sn-glycerol (ditetradecanoyl, n-C14:0) + ATP → ADP + H+ + 1,2-ditetradecanoyl-sn-glycerol 3-phosphate  (cytosol)

22. CDP-diacylglycerol synthetase (n-C14:0), EC 2.7.7.41
   CTP + H+ + 1,2-ditetradecanoyl-sn-glycerol 3-phosphate → CDP-1,2-ditetradecanoylglycerol + Diphosphate  (cytosol)
   Genes: NOCFIE_04312

23. Phosphatidylglycerol synthase (n-C14:0)
   CDP-1,2-ditetradecanoylglycerol + Glycerol 3-phosphate → CMP + H+ + Phosphatidylglycerophosphate (ditetradecanoyl, n-C14:0)  (cytosol)
   Genes: NOCFIE_03518 or NOCFIE_03942

24. Phosphatidylglycerol phosphate phosphatase (n-C14:0)
   H2O + Phosphatidylglycerophosphate (ditetradecanoyl, n-C14:0) → Phosphatidylglycerol (ditetradecanoyl, n-C14:0) + Phosphate  (cytosol)

25. Diacylglycerol kinase (n-C14:1)
   1,2-Diacyl-sn-glycerol (ditetradec-7-enoyl, n-C14:1) + ATP → ADP + H+ + 1,2-ditetradec-7-enoyl-sn-glycerol 3-phosphate  (cytosol)

26. CDP-diacylglycerol synthetase (n-C14:1), EC 2.7.7.41
   CTP + H+ + 1,2-ditetradec-7-enoyl-sn-glycerol 3-phosphate → CDP-1,2-ditetradec-7-enoylglycerol + Diphosphate  (cytosol)
   Genes: NOCFIE_04312

27. Phosphatidylglycerol synthase (n-C14:1)
   CDP-1,2-ditetradec-7-enoylglycerol + Glycerol 3-phosphate → CMP + H+ + Phosphatidylglycerophosphate (ditetradec-7-enoyl, n-C14:1)  (cytosol)
   Genes: NOCFIE_03518 or NOCFIE_03942

28. Phosphatidylglycerol phosphate phosphatase (n-C14:1)
   H2O + Phosphatidylglycerophosphate (ditetradec-7-enoyl, n-C14:1) → Phosphatidylglycerol (ditetradec-7-enoyl, n-C14:1) + Phosphate  (cytosol)

29. Diacylglycerol kinase (n-C16:0), EC 2.7.1.107
   1,2-Diacyl-sn-glycerol (dihexadecanoyl, n-C16:0) + ATP → ADP + H+ + 1,2-dihexadecanoyl-sn-glycerol 3-phosphate  (cytosol)
   Genes: NOCFIE_01526

30. Diacylglycerol kinase (n-C16:1)
   1,2-Diacyl-sn-glycerol (dihexadec-9-enoyl, n-C16:1) + ATP → ADP + H+ + 1,2-dihexadec-9-enoyl-sn-glycerol 3-phosphate  (cytosol)

31. CDP-diacylglycerol synthetase (n-C16:1), EC 2.7.7.41
   CTP + H+ + 1,2-dihexadec-9-enoyl-sn-glycerol 3-phosphate → CDP-1,2-dihexadec-9-enoylglycerol + Diphosphate  (cytosol)
   Genes: NOCFIE_04312

32. Phosphatidylglycerol synthase (n-C16:1), EC 2.7.8.5
   CDP-1,2-dihexadec-9-enoylglycerol + Glycerol 3-phosphate → CMP + H+ + Phosphatidylglycerophosphate (dihexadec-9-enoyl, n-C16:1)  (cytosol)
   Genes: NOCFIE_03518 or NOCFIE_03942

33. Phosphatidylglycerol phosphate phosphatase (n-C16:1), EC 3.1.3.27
   H2O + Phosphatidylglycerophosphate (dihexadec-9-enoyl, n-C16:1) → Phosphatidylglycerol (dihexadec-9-enoyl, n-C16:1) + Phosphate  (cytosol)

34. Diacylglycerol kinase (n-C18:0)
   1,2-Diacyl-sn-glycerol (dioctadecanoyl, n-C18:0) + ATP → ADP + H+ + 1,2-dioctadecanoyl-sn-glycerol 3-phosphate  (cytosol)

35. CDP-diacylglycerol synthetase (n-C18:0), EC 2.7.7.41
   CTP + H+ + 1,2-dioctadecanoyl-sn-glycerol 3-phosphate → CDP-1,2-dioctadecanoylglycerol + Diphosphate  (cytosol)
   Genes: NOCFIE_04312

36. Phosphatidylglycerol synthase (n-C18:0), EC 2.7.8.5
   CDP-1,2-dioctadecanoylglycerol + Glycerol 3-phosphate → CMP + H+ + Phosphatidylglycerophosphate (dioctadecanoyl, n-C18:0)  (cytosol)
   Genes: NOCFIE_03518 or NOCFIE_03942

37. Phosphatidylglycerol phosphate phosphatase (n-C18:0), EC 3.1.3.27
   H2O + Phosphatidylglycerophosphate (dioctadecanoyl, n-C18:0) → Phosphatidylglycerol (dioctadecanoyl, n-C18:0) + Phosphate  (cytosol)

38. Glycerophosphodiester phosphodiesterase (Glycerophosphocholine), EC 3.1.4.2, 3.1.4.46
   Sn-Glycero-3-phosphocholine + H2O → Choline + Glycerol 3-phosphate + H+  (cytosol)
   Genes: NOCFIE_00288 or NOCFIE_04291 or NOCFIE_04612 or NOCFIE_04613

39. Glycerol-3-phosphate acyltransferase (C16:0), EC 2.3.1.15
   Glycerol 3-phosphate + Palmitoyl-ACP (n-C16:0ACP) → 1-hexadecanoyl-sn-glycerol 3-phosphate + Acyl carrier protein  (cytosol)
   Genes: NOCFIE_00609

40. Glycerol-3-phosphate acyltransferase (C18:1), EC 2.3.1.15
   Glycerol 3-phosphate + Cis-octadec-11-enoyl-[acyl-carrier protein] (n-C18:1) → 1-octadec-11-enoyl-sn-glycerol 3-phosphate + Acyl carrier protein  (cytosol)
   Genes: NOCFIE_00609

41. Glycerol 3 phosphate dehydrogenase  NAD, EC 1.1.1.8, 1.1.1.94
   Dihydroxyacetone phosphate + H+ + Nicotinamide adenine dinucleotide - reduced ⇌ Glycerol 3-phosphate + Nicotinamide adenine dinucleotide  (cytosol)
   Genes: NOCFIE_01958

42. Glycerol 3 phosphate dehydrogenase  menaquinone 7
   Glycerol 3-phosphate + Menaquinone 7 → Dihydroxyacetone phosphate + Menaquinol 7  (cytosol)
   Genes: NOCFIE_01138

43. Glycerophosphodiester phosphodiesterase (Glycerophosphoethanolamine), EC 3.1.4.2, 3.1.4.46
   Sn-Glycero-3-phosphoethanolamine + H2O → Ethanolamine + Glycerol 3-phosphate + H+  (cytosol)
   Genes: NOCFIE_00288 or NOCFIE_04291 or NOCFIE_04612 or NOCFIE_04613

44. Glycerophosphodiester phosphodiesterase (Glycerophosphoserine), EC 3.1.4.46
   Glycerophosphoserine + H2O → Glycerol 3-phosphate + H+ + L-Serine  (cytosol)
   Genes: NOCFIE_00288 or NOCFIE_04612 or NOCFIE_04613

45. Glycerophosphodiester phosphodiesterase (Glycerophosphoglycerol), EC 3.1.4.46
   Glycerophosphoglycerol + H2O → Glycerol 3-phosphate + Glycerol + H+  (cytosol)
   Genes: NOCFIE_00288 or NOCFIE_04291 or NOCFIE_04612 or NOCFIE_04613

46. Glycerophosphodiester phosphodiesterase (Glycerophosphoinositol), EC 3.1.4.44
   Sn-Glycero-3-phospho-1-inositol + H2O → Glycerol 3-phosphate + H+ + Myo-Inositol  (cytosol)
   Genes: NOCFIE_00288 or NOCFIE_04291 or NOCFIE_04612 or NOCFIE_04613

47. Lysophospholipase L2 (2-acylglycerophosphotidate, n-C18:1)
   2-octadec-11-enoyl-sn-glycerol 3-phosphate + H2O → Glycerol 3-phosphate + 2 H+ + Octadecenoate (n-C18:1)  (cytosol)
   Genes: NOCFIE_02375

48. 2-acyl-glycerophospho-ethanolamine acyltransferase (n-C18:1)
   2-Acyl-sn-glycero-3-phosphoethanolamine (n-C18:1) + ATP + Octadecenoate (n-C18:1) → AMP + Phosphatidylethanolamine (dioctadec-11-enoyl, n-C18:1) + Diphosphate  (cytosol)

49. Phosphatidylglycerol phosphate phosphatase (periplasm, n-C14:0), EC 3.1.3.27
   H2O + Phosphatidylglycerophosphate (didodecanoyl, n-C12:0) → Phosphatidylglycerol (didodecanoyl, n-C12:0) + Phosphate  (periplasm)

50. Cardiolipin synthase (periplasmic, n-C12:0)
   2 Phosphatidylglycerol (didodecanoyl, n-C12:0) ⇌ Cardiolipin (tetradodecanoyl, n-C12:0) + Glycerol  (periplasm)
   Genes: NOCFIE_00311

51. Cardiolipin hydrolase (periplasm, n-C12:0)
   Cardiolipin (tetradodecanoyl, n-C12:0) + H2O → H+ + 1,2-didodecanoyl-sn-glycerol 3-phosphate + Phosphatidylglycerol (didodecanoyl, n-C12:0)  (periplasm)

52. Phosphatidate phosphatase (periplasmic, n-C12:0)
   H2O + 1,2-didodecanoyl-sn-glycerol 3-phosphate → 1,2-Diacyl-sn-glycerol (didodecanoyl, n-C12:0) + Phosphate  (periplasm)

53. Cardiolipin synthase (periplasmic, n-C14:0)
   2 Phosphatidylglycerol (ditetradecanoyl, n-C14:0) ⇌ Cardiolipin (tetratetradecanoyl, n-C14:0) + Glycerol  (periplasm)
   Genes: NOCFIE_00311

54. Cardiolipin hydrolase (periplasm, n-C14:0)
   Cardiolipin (tetratetradecanoyl, n-C14:0) + H2O → H+ + 1,2-ditetradecanoyl-sn-glycerol 3-phosphate + Phosphatidylglycerol (ditetradecanoyl, n-C14:0)  (periplasm)

55. Phosphatidate phosphatase (periplasmic, n-C14:0)
   H2O + 1,2-ditetradecanoyl-sn-glycerol 3-phosphate → 1,2-Diacyl-sn-glycerol (ditetradecanoyl, n-C14:0) + Phosphate  (periplasm)

56. Cardiolipin synthase (periplasmic, n-C14:1)
   2 Phosphatidylglycerol (ditetradec-7-enoyl, n-C14:1) ⇌ Cardiolipin (tetratetradec-7-enoyl, n-C14:1) + Glycerol  (periplasm)
   Genes: NOCFIE_00311

57. Cardiolipin hydrolase (periplasm, n-C14:1)
   Cardiolipin (tetratetradec-7-enoyl, n-C14:1) + H2O → H+ + 1,2-ditetradec-7-enoyl-sn-glycerol 3-phosphate + Phosphatidylglycerol (ditetradec-7-enoyl, n-C14:1)  (periplasm)

58. Phosphatidate phosphatase (periplasmic, n-C14:1)
   H2O + 1,2-ditetradec-7-enoyl-sn-glycerol 3-phosphate → 1,2-Diacyl-sn-glycerol (ditetradec-7-enoyl, n-C14:1) + Phosphate  (periplasm)

59. Cardiolipin synthase (periplasmic, n-C16:0)
   2 Phosphatidylglycerol (dihexadecanoyl, n-C16:0) ⇌ Cardiolipin (tetrahexadecanoyl, n-C16:0) + Glycerol  (periplasm)
   Genes: NOCFIE_00311

60. Cardiolipin hydrolase (periplasm, n-C16:0)
   Cardiolipin (tetrahexadecanoyl, n-C16:0) + H2O → H+ + 1,2-dihexadecanoyl-sn-glycerol 3-phosphate + Phosphatidylglycerol (dihexadecanoyl, n-C16:0)  (periplasm)

61. Phosphatidate phosphatase (periplasmic, n-C16:0), EC 3.1.3.4
   H2O + 1,2-dihexadecanoyl-sn-glycerol 3-phosphate → 1,2-Diacyl-sn-glycerol (dihexadecanoyl, n-C16:0) + Phosphate  (periplasm)

62. Cardiolipin synthase (periplasmic, n-C16:1)
   2 Phosphatidylglycerol (dihexadec-9-enoyl, n-C16:1) ⇌ Cardiolipin (tetrahexadec-9-enoyl, n-C16:1) + Glycerol  (periplasm)
   Genes: NOCFIE_00311

63. Cardiolipin hydrolase (periplasm, n-C16:1)
   Cardiolipin (tetrahexadec-9-enoyl, n-C16:1) + H2O → H+ + 1,2-dihexadec-9-enoyl-sn-glycerol 3-phosphate + Phosphatidylglycerol (dihexadec-9-enoyl, n-C16:1)  (periplasm)

64. Phosphatidate phosphatase (periplasmic, n-C16:1)
   H2O + 1,2-dihexadec-9-enoyl-sn-glycerol 3-phosphate → 1,2-Diacyl-sn-glycerol (dihexadec-9-enoyl, n-C16:1) + Phosphate  (periplasm)

65. Cardiolipin synthase (periplasmic, n-C18:0)
   2 Phosphatidylglycerol (dioctadecanoyl, n-C18:0) ⇌ Cardiolipin (tetraoctadecanoyl, n-C18:0) + Glycerol  (periplasm)
   Genes: NOCFIE_00311

66. Cardiolipin hydrolase (periplasm, n-C18:0)
   Cardiolipin (tetraoctadecanoyl, n-C18:0) + H2O → H+ + 1,2-dioctadecanoyl-sn-glycerol 3-phosphate + Phosphatidylglycerol (dioctadecanoyl, n-C18:0)  (periplasm)

67. Phosphatidate phosphatase (periplasmic, n-C18:0)
   H2O + 1,2-dioctadecanoyl-sn-glycerol 3-phosphate → 1,2-Diacyl-sn-glycerol (dioctadecanoyl, n-C18:0) + Phosphate  (periplasm)

68. Cardiolipin synthase (periplasmic, n-C18:1)
   2 Phosphatidylglycerol (dioctadec-11-enoyl, n-C18:1) ⇌ Cardiolipin (tetraoctadec-11-enoyl, n-C18:1) + Glycerol  (periplasm)
   Genes: NOCFIE_00311

69. Cardiolipin hydrolase (periplasm, n-C18:1)
   Cardiolipin (tetraoctadec-11-enoyl, n-C18:1) + H2O → H+ + 1,2-dioctadec-11-enoyl-sn-glycerol 3-phosphate + Phosphatidylglycerol (dioctadec-11-enoyl, n-C18:1)  (periplasm)

70. Phospholipase A1 (phosphatidate, n-C18:1) (periplasm)
   H2O + 1,2-dioctadec-11-enoyl-sn-glycerol 3-phosphate → 2-octadec-11-enoyl-sn-glycerol 3-phosphate + Octadecenoate (n-C18:1)  (periplasm)

71. Phospholipase A2 (phosphatidate, n-C18:1) (periplasm)
   H2O + 1,2-dioctadec-11-enoyl-sn-glycerol 3-phosphate → 1-octadec-11-enoyl-sn-glycerol 3-phosphate + H+ + Octadecenoate (n-C18:1)  (periplasm)

72. Lysophospholipase L1 (2-acylglycerophosphotidate, n-C18:1) (periplasm)
   1-octadec-11-enoyl-sn-glycerol 3-phosphate + H2O → Glycerol 3-phosphate + H+ + Octadecenoate (n-C18:1)  (periplasm)

73. Phosphatidylglycerol phosphate phosphatase (periplasm, n-C14:0)
   H2O + Phosphatidylglycerophosphate (ditetradecanoyl, n-C14:0) → Phosphatidylglycerol (ditetradecanoyl, n-C14:0) + Phosphate  (periplasm)

74. Phosphatidylglycerol phosphate phosphatase (periplasm, n-C14:1)
   H2O + Phosphatidylglycerophosphate (ditetradec-7-enoyl, n-C14:1) → Phosphatidylglycerol (ditetradec-7-enoyl, n-C14:1) + Phosphate  (periplasm)

75. Phosphatidylglycerol phosphate phosphatase (periplasm, n-C16:0), EC 3.1.3.27
   H2O + Phosphatidylglycerophosphate (dihexadecanoyl, n-C16:0) → Phosphatidylglycerol (dihexadecanoyl, n-C16:0) + Phosphate  (periplasm)

76. Phosphatidylglycerol phosphate phosphatase (periplasm, n-C16:1), EC 3.1.3.27
   H2O + Phosphatidylglycerophosphate (dihexadec-9-enoyl, n-C16:1) → Phosphatidylglycerol (dihexadec-9-enoyl, n-C16:1) + Phosphate  (periplasm)

77. Phosphatidylglycerol phosphate phosphatase (periplasm, n-C18:0), EC 3.1.3.27
   H2O + Phosphatidylglycerophosphate (dioctadecanoyl, n-C18:0) → Phosphatidylglycerol (dioctadecanoyl, n-C18:0) + Phosphate  (periplasm)

78. Phosphatidylglycerol phosphate phosphatase (periplasm, n-C18:1), EC 3.1.3.27
   H2O + Phosphatidylglycerophosphate (dioctadec-11-enoyl, n-C18:1) → Phosphatidylglycerol (dioctadec-11-enoyl, n-C18:1) + Phosphate  (periplasm)

79. Phospholipase A1 (phosphatidylethanolamine, n-C18:1) (periplasm)
   H2O + Phosphatidylethanolamine (dioctadec-11-enoyl, n-C18:1) → 2-Acyl-sn-glycero-3-phosphoethanolamine (n-C18:1) + H+ + Octadecenoate (n-C18:1)  (periplasm)

Subsystem: Glycerophospholipid metabolism